# Cardiolipin Biosynthesis CL(16:0/16:0/18:1(11Z)/22:5(4Z,7Z,10Z,13Z,16Z)) (SMP0068441, PW069454)

Organism: Mus musculus
Category: Metabolic

## Description
Cardiolipin (CL) is an important component of the inner mitochondrial membrane where it constitutes about 20% of the total lipid composition. It is essential for the optimal function of numerous enzymes that are involved in mitochondrial energy metabolism (Wikipedia). Cardiolipin biosynthesis occurs mainly in the mitochondria, but there also exists an alternative synthesis route for CDP-diacylglycerol that takes place in the endoplasmic reticulum. This second route may supplement this pathway. All membrane-localized enzymes are coloured dark green in the image. First, dihydroxyacetone phosphate (or glycerone phosphate) from glycolysis is used by the cytosolic enzyme glycerol-3-phosphate dehydrogenase [NAD(+)] to synthesize sn-glycerol 3-phosphate. Second, the mitochondrial outer membrane enzyme glycerol-3-phosphate acyltransferase esterifies an acyl-group to the sn-1 position of sn-glycerol 3-phosphate to form 1-acyl-sn-glycerol 3-phosphate (lysophosphatidic acid or LPA). Third, the enzyme 1-acyl-sn-glycerol-3-phosphate acyltransferase converts LPA into phosphatidic acid (PA or 1,2-diacyl-sn-glycerol 3-phosphate) by esterifying an acyl-group to the sn-2 position of the glycerol backbone. PA is then transferred to the inner mitochondrial membrane to continue cardiolipin synthesis. Fourth, magnesium-dependent phosphatidate cytidylyltransferase catalyzes the conversion of PA into CDP-diacylglycerol. Fifth, CDP-diacylglycerol--glycerol-3-phosphate 3-phosphatidyltransferase synthesizes phosphatidylglycerophosphate (PGP). Sixth, phosphatidylglycerophosphatase and protein-tyrosine phosphatase dephosphorylates PGP to form phosphatidylglycerol (PG). Last, cardiolipin synthase catalyzes the synthesis of cardiolipin by transferring a phosphatidyl group from a second CDP-diacylglycerol to PG. It requires a divalent metal cation cofactor.

## Proteins
Glycerol-3-phosphate acyltransferase 1, mitochondrial (Gpam, Q61586); Phosphatidylglycerophosphatase and protein-tyrosine phosphatase 1 (Ptpmt1, Q66GT5); CDP-diacylglycerol--glycerol-3-phosphate 3-phosphatidyltransferase, mitochondrial (Pgs1, Q8BHF7); Phosphatidate cytidylyltransferase 2 (Cds2, Q99L43); 1-acyl-sn-glycerol-3-phosphate acyltransferase epsilon (Agpat5, Q9D1E8); Cardiolipin synthase (CMP-forming) (Crls1, Q80ZM8); Glycerol-3-phosphate dehydrogenase [NAD(+)], cytoplasmic (Gpd1, P13707)

## Metabolites
CDP-DG(16:0/16:0); CDP-DG(18:1(11Z)/22:5(4Z,7Z,10Z,13Z,16Z)); CL(16:0/16:0/18:1(11Z)/22:5(4Z,7Z,10Z,13Z,16Z)); Coenzyme A; Cytidine monophosphate; Cytidine triphosphate; Dihydroxyacetone phosphate; Glycerol 3-phosphate; Hydrogen Ion; LPA(16:0/0:0); NAD; NADH; PA(16:0/16:0); PG(16:0/16:0); PGP(16:0/16:0); Palmityl-CoA; Phosphate; Pyrophosphate; Water

## Reactions and transport
1. NADH + Dihydroxyacetone phosphate + Hydrogen Ion => NAD + Glycerol 3-phosphate; catalyst: Glycerol-3-phosphate dehydrogenase [NAD(+)], cytoplasmic (Gpd1)
2. Palmityl-CoA + Glycerol 3-phosphate => Coenzyme A + LPA(16:0/0:0); catalyst: Glycerol-3-phosphate acyltransferase 1, mitochondrial (Gpam)
3. Palmityl-CoA + LPA(16:0/0:0) => Coenzyme A + PA(16:0/16:0); catalyst: 1-acyl-sn-glycerol-3-phosphate acyltransferase epsilon (Agpat5)
4. Transport: PA(16:0/16:0) [Mitochondrial Outer Membrane] => PA(16:0/16:0) [Mitochondrial Inner Membrane]
5. Cytidine triphosphate + PA(16:0/16:0) => Pyrophosphate + CDP-DG(16:0/16:0); catalyst: Phosphatidate cytidylyltransferase 2 (Cds2); EC 2.7.7.41
6. Glycerol 3-phosphate + CDP-DG(16:0/16:0) => Cytidine monophosphate + PGP(16:0/16:0); catalyst: CDP-diacylglycerol--glycerol-3-phosphate 3-phosphatidyltransferase, mitochondrial (Pgs1); EC 2.7.8.5
7. Water + PGP(16:0/16:0) => PG(16:0/16:0) + Phosphate; catalyst: Phosphatidylglycerophosphatase and protein-tyrosine phosphatase 1 (Ptpmt1)
8. PG(16:0/16:0) + CDP-DG(18:1(11Z)/22:5(4Z,7Z,10Z,13Z,16Z)) => Cytidine monophosphate + CL(16:0/16:0/18:1(11Z)/22:5(4Z,7Z,10Z,13Z,16Z)); catalyst: Cardiolipin synthase (CMP-forming) (Crls1)

## Linked pathways
Glycolysis via Dihydroxyacetone phosphate